AGORA2 Streptococcus anginosus CCUG 39159: Tyrosine metabolism
Organism: Streptococcus anginosus CCUG 39159
6 reactions and 14 genes.

1. 3, 4-Dihydroxyphenylethyleneglycol:NAD+ Oxidoreductase (34DHOXPEGOX), EC 1.1.1.1
   3,4-Dihydroxymandelaldehyde + H+ + NADH <=> 3,4-Dihydroxyphenylethyleneglycol + NAD+  (cytosol)
   Genes: HMPREF1043_RS06680 or HMPREF1043_RS07640 or HMPREF1043_RS01085
   Rhea 31150; KEGG R04880; MetaNetX MNXR94833

2. prephenate dehydrogenase (PPND), EC 1.3.1.12
   NAD+ + Prephenate => 3-(4-hydroxyphenyl)pyruvate + CO2 + NADH  (cytosol)
   Genes: 1095729.3.1201_15.peg
   MetaNetX MNXR4402

3. 4-Hydroxyphenylpyruvate:oxygen oxidoreductase (decarboxylating) (34HPPORdc)
   2 3-(4-hydroxyphenyl)pyruvate + O2 => 2 4-hydroxyphenylacetate + 2 CO2  (cytosol)
   Genes: WP_003037777.1 or HMPREF1043_RS09005

4. Tyrosine Transaminase (TYRTA), EC 2.6.1.1, 2.6.1.5, 2.6.1.57, 2.6.1.9
   2-Oxoglutarate + L-tyrosine <=> 3-(4-hydroxyphenyl)pyruvate + L-glutamate  (cytosol)
   Genes: 1095729.3.1399_21.peg or 1095729.3.1583_18.peg or 1095729.3.300_21.peg
   KEGG R00734; MetaNetX MNXR105000

5. PrephenateNADP+ oxidoreductase(decarboxylating) (PPND2), EC 1.3.1.13
   NADP+ + Prephenate => 3-(4-hydroxyphenyl)pyruvate + CO2 + NADPH  (cytosol)
   Genes: WP_003035874.1 or HMPREF1043_RS05965
   MetaNetX MNXR4403

6. ATP:[protein]-L-tyrosine O-phosphotransferase (receptor-type) (PTPT)
   ATP + H+ + Protein tyrosine <=> Protein Tyrosine Phosphate + ADP  (cytosol)
   Genes: WP_003036350.1 or HMPREF1043_RS02035 or WP_003038254.1